KBase model GCF_000730385.1: Transport, extracellular
Organism: Alteromonas australica
3 reactions and 2 genes.
The model file names no subsystems; reactions are grouped by the subsystem or pathway that their identifiers have in BiGG, VMH, KEGG or MetaCyc, so a group may be only a fragment of its pathway.

1. Na+/Proline-L symporter
   L-Proline [extracellular space] + Na+ [extracellular space] ⇌ L-Proline [cytosol] + Na+ [cytosol]
   Genes: putP [EP13_RS06265] and putP [EP13_RS09045]

2. phosphate transport in/out via three Na+ symporter, EC 2.A.58.-.-
   Phosphate [extracellular space] + 3 Na+ [extracellular space] ⇌ Phosphate [cytosol] + 3 Na+ [cytosol]
   Genes: EP13_RS16090

3. calcium transport in/out via proton antiporter, EC 2.A.19.-.-
   Ca2+ [extracellular space] + H+ [cytosol] → Ca2+ [cytosol] + H+ [extracellular space]

Genes: putP, EP13_RS16090